Folate Metabolism in an organism or community that the file does not name
Subsystem of target_model_Cluster16_nrps (kaist-sbml/gem), a genome-scale metabolic model of an organism or community that the file does not name. It holds 8 reactions and 28 genes.

- H2O + NAD+ + Glycolaldehyde => NADH + 2 H+ + Glycolate in the cytoplasm. Glycolaldehyde dehydrogenase (EC 1.2.1.21), encoded by XNR_RS19230 or XNR_RS05885 or XNR_RS07370 or XNR_RS05850 or XNR_RS01790 or XNR_RS16955 or XNR_RS25875 or XNR_RS19845 or XNR_RS23090 or XNR_RS00745 or XNR_RS18910 or XNR_RS20990 or XNR_RS01500 or XNR_RS05790.
- H+ + 5-Formyltetrahydrofolate => H2O + 5,10-Methenyltetrahydrofolate in the cytoplasm. Aminomethyltransferase (EC 2.1.2.10), encoded by XNR_RS10575.
- 5,10-Methenyltetrahydrofolate + H2O <=> H+ + 10-Formyltetrahydrofolate in the cytoplasm. methenyltetrahydrofolate cyclohydrolase (EC 1.5.1.15, 3.5.4.9), encoded by XNR_RS26060 or XNR_RS19185.
- H2O + 10-Formyltetrahydrofolate => H+ + 5,6,7,8-Tetrahydrofolate + Formate in the cytoplasm. formyltetrahydrofolate deformylase (EC 3.5.1.10), encoded by XNR_RS11185.
- 5,6,7,8-Tetrahydrofolate + NAD+ + Glycine => NADH + CO2 + Ammonium + 5,10-Methylenetetrahydrofolate in the cytoplasm. Glycine Cleavage System (EC 1.4.4.2, 1.8.1.4, 2.1.2.10), encoded by (XNR_RS28150 and XNR_RS27105 and XNR_RS16040 and XNR_RS06730 and XNR_RS06725) or XNR_RS03340 or XNR_RS23285 or XNR_RS19880.
- NADP+ + 5,10-Methylenetetrahydrofolate <=> 5,10-Methenyltetrahydrofolate + NADPH in the cytoplasm. methylenetetrahydrofolate dehydrogenase (NADP) (EC 1.5.1.5), encoded by XNR_RS26060 or XNR_RS19185.
- H2O + 5,10-Methenyltetrahydrofolate => H+ + 5-Formyltetrahydrofolate in the cytoplasm. Tetrahydrofolate aminomethyltransferase (EC 2.1.2.10), encoded by XNR_RS06735 or XNR_RS06735.
- 2 H+ + NADH + 5,10-Methylenetetrahydrofolate => 5-Methyltetrahydrofolate + NAD+ in the cytoplasm. 5,10-methylenetetrahydrofolate reductase (NADH) (EC 1.5.1.20), encoded by XNR_RS23650.

Genes: XNR_RS10575, XNR_RS11185, XNR_RS19230, XNR_RS05885, XNR_RS07370, XNR_RS05850, XNR_RS01790, XNR_RS16955, XNR_RS25875, XNR_RS19845, XNR_RS23090, XNR_RS00745, XNR_RS18910, XNR_RS20990, XNR_RS01500, XNR_RS05790, XNR_RS28150, XNR_RS27105, XNR_RS16040, XNR_RS06730, XNR_RS06725, XNR_RS03340, XNR_RS23285, XNR_RS19880, XNR_RS26060, XNR_RS19185, XNR_RS23650, XNR_RS06735